One subsystem of AGORA 1.03 Desulfovibrio piger ATCC 29098, a genome-scale metabolic model of Desulfovibrio piger ATCC 29098: 9 reactions and 7 genes.

1. Formate Dehydrogenase, EC 1.2.1.2
   Formate + Nicotinamide adenine dinucleotide => carbon dioxide + Nicotinamide adenine dinucleotide - reduced  (cytosol)

2. Phosphoglycolate Phosphatase, EC 3.1.3.18
   2-phosphonatoglycolate(3-) + Water => glycolate + hydrogenphosphate  (cytosol)
   Genes: 411464.8.peg.1080 or 411464.8.peg.84

3. Glycolate oxidase, EC 1.1.3.15
   glycolate + O2 => glyoxylate + Hydrogen peroxide  (cytosol)
   Genes: 411464.8.peg.1806 and 411464.8.peg.1807

4. Glycolate oxidase
   glycolate + Ubiquinone-8 => glyoxylate + Ubiquinol-8  (cytosol)
   Genes: 411464.8.peg.1806

5. Glycolate oxidase
   glycolate + Menaquinone 8 => glyoxylate + Menaquinol 8  (cytosol)
   Genes: 411464.8.peg.1806

6. Glycolate oxidase
   2-Demethylmenaquinone 8 + glycolate => 2-Demethylmenaquinol 8 + glyoxylate  (cytosol)
   Genes: 411464.8.peg.1806

7. L(+)-tartrate dehydratase, EC 4.2.1.32
   L-tartrate => Water + Oxaloacetate  (cytosol)
   Genes: 411464.8.peg.2477 and 411464.8.peg.2478

8. tartronate semialdehyde reductase, EC 1.1.1, 1.1.1.60
   2-Hydroxy-3-oxopropanoate + proton + Nicotinamide adenine dinucleotide - reduced <=> D-glycerate + Nicotinamide adenine dinucleotide  (cytosol)
   Genes: 411464.8.peg.754

9. tartronate semialdehyde reductase, NADP
   2-Hydroxy-3-oxopropanoate + proton + Nicotinamide adenine dinucleotide phosphate - reduced => D-glycerate + Nicotinamide adenine dinucleotide phosphate  (cytosol)
   Genes: 411464.8.peg.754

Genes: 411464.8.peg.1806, 411464.8.peg.1807, 411464.8.peg.1080, 411464.8.peg.84, 411464.8.peg.2477, 411464.8.peg.2478, 411464.8.peg.754

Subsystem: Glyoxylate and dicarboxylate metabolism